Aliivibrio_sp_A11_bc57_testmultiplegenomes (TheMEMOLab/SalmonMicrobialGenomeAtlas_SMGA): Pantothenate and CoA biosynthesis
Organism: an organism or community that the file does not name
12 reactions and 9 genes.
The model file names no subsystems; reactions are grouped by the subsystem or pathway that their identifiers have in BiGG, VMH, KEGG or MetaCyc, so a group may be only a fragment of its pathway.

reaction | equation | compartment | EC | gene rule | PMID
R_rxn01790: Pantoate NADP plus 2 oxidoreductase | NADP+ + pant_R <=> H+ + NADPH + 2-Dehydropantoate | cytosol | 1.1.1.169 | Aliivibrio_sp._A11_bc57__testmultiplegenomes.RAST.CDS.1523 | -
R_rxn00912: 5 10 Methylenetetrahydrofolate 3 methyl 2 oxobutanoate hydroxymethyltransferase | H2O + 5,10-Methylenetetrahydrofolate + 3-Methyl-2-oxobutanoate <=> 5,6,7,8-Tetrahydrofolate + 2-Dehydropantoate | cytosol | 2.1.2.11 | Aliivibrio_sp._A11_bc57__testmultiplegenomes.RAST.CDS.2645 | -
R_rxn02128: ATP pantothenate 4 phosphotransferase | ATP + Pantetheine => H+ + ADP + Pantetheine 4'-phosphate | cytosol | 2.7.1.33, 2.7.1.34 | Aliivibrio_sp._A11_bc57__testmultiplegenomes.RAST.CDS.2401 | -
R_rxn02175: ATP pantetheine 4 phosphate adenylyltransferase | ATP + Pantetheine 4'-phosphate => Diphosphate + Dephospho-CoA | cytosol | 2.7.7.3 | Aliivibrio_sp._A11_bc57__testmultiplegenomes.RAST.CDS.2128 | -
R_rxn00100: ATP dephospho CoA 3 phosphotransferase | ATP + Dephospho-CoA => H+ + ADP + CoA | cytosol | 2.7.1.24 | Aliivibrio_sp._A11_bc57__testmultiplegenomes.RAST.CDS.2626 | -
R_rxn02186: 2 3 Dihydroxy 3 methylbutanoate NADP plus oxidoreductase isomerizing | H+ + NADPH + alac_S <=> NADP+ + (R)-2,3-Dihydroxy-3-methylbutanoate | cytosol | 1.1.1.86 | Aliivibrio_sp._A11_bc57__testmultiplegenomes.RAST.CDS.2305 | -
R_rxn00898: 2 3 Dihydroxy 3 methylbutanoate hydro lyase | (R)-2,3-Dihydroxy-3-methylbutanoate => H2O + 3-Methyl-2-oxobutanoate | cytosol | 4.2.1.9 | Aliivibrio_sp._A11_bc57__testmultiplegenomes.RAST.CDS.2276 | -
R_rxn06023: CoA apo acyl carrier protein pantetheinephosphotransferase | CoA + Apoprotein <=> Adenosine 3',5'-bisphosphate + ACP | cytosol | 2.7.8.-, 2.7.8.7 | Aliivibrio_sp._A11_bc57__testmultiplegenomes.RAST.CDS.2729 | -
R_rxn12510: ATP pantothenate 4 phosphotransferase | ATP + pnto_R => H+ + ADP + D-4'-Phosphopantothenate | cytosol | 2.7.1.33 | Aliivibrio_sp._A11_bc57__testmultiplegenomes.RAST.CDS.2401 | -
R_rxn09177: 4 Phosphopantothenate L cysteine ligase | CTP + L-Cysteine + D-4'-Phosphopantothenate => 2 H+ + Diphosphate + CMP + N-((R)-4-Phosphopantothenoyl)-L-cysteine | cytosol | 6.3.2.5 | Aliivibrio_sp._A11_bc57__testmultiplegenomes.RAST.CDS.2137 | -
R_rxn02341: N R 4 Phosphopantothenoyl L cysteine carboxy lyase | H+ + N-((R)-4-Phosphopantothenoyl)-L-cysteine => CO2 + Pantetheine 4'-phosphate | cytosol | 4.1.1.36 | Aliivibrio_sp._A11_bc57__testmultiplegenomes.RAST.CDS.2137 | -
R_rxn12512: 4 Phosphopantothenate L cysteine ligase | ATP + L-Cysteine + D-4'-Phosphopantothenate => 2 H+ + Diphosphate + AMP + N-((R)-4-Phosphopantothenoyl)-L-cysteine | cytosol | 6.3.2.5, 6.3.2.51 | Aliivibrio_sp._A11_bc57__testmultiplegenomes.RAST.CDS.2137 | -

Genes: Aliivibrio_sp._A11_bc57__testmultiplegenomes.RAST.CDS.2626, Aliivibrio_sp._A11_bc57__testmultiplegenomes.RAST.CDS.2276, Aliivibrio_sp._A11_bc57__testmultiplegenomes.RAST.CDS.2645, Aliivibrio_sp._A11_bc57__testmultiplegenomes.RAST.CDS.1523, Aliivibrio_sp._A11_bc57__testmultiplegenomes.RAST.CDS.2401, Aliivibrio_sp._A11_bc57__testmultiplegenomes.RAST.CDS.2128, Aliivibrio_sp._A11_bc57__testmultiplegenomes.RAST.CDS.2305, Aliivibrio_sp._A11_bc57__testmultiplegenomes.RAST.CDS.2137, Aliivibrio_sp._A11_bc57__testmultiplegenomes.RAST.CDS.2729